One subsystem of bin1 (pavan-kumar-s/community_modelling), a genome-scale metabolic model of an organism or community that the file does not name: 4 reactions and 2 genes.

- Acetyl-CoA + L-Serine → CoA + O-Acetyl-L-serine in the cytosol. acetyl-CoA:L-serine O-acetyltransferase (EC 2.3.1.30), encoded by NODE_11_85888_85070 or NODE_8_26341_27159. KEGG R00586; MetaNetX MNXR104275.
- 2 GSH + Insulin ⇌ Oxidized glutathione + Insulin dithiol in the cytosol. Glutathione:protein-disulfide oxidoreductase (EC 1.8.4.2), no gene assigned.
- Oxidized glutathione + Protein dithiol ⇌ 2 GSH + Protein disulfide in the cytosol. Glutathione:protein-disulfide oxidoreductase (EC 1.8.4.2), no gene assigned. KEGG R03915; MetaNetX MNXR100445.
- 2 GSH + glutaredoxin (oxidized) ⇌ Oxidized glutathione + glutaredoxin (reduced) in the cytosol. glutaredoxin reductase (EC 1.8.4.2), no gene assigned.

Genes: NODE_11_85888_85070, NODE_8_26341_27159

Subsystem: L-cysteine biosynthesis VII (from S-sulfo-L-cysteine)